One subsystem of HS (PaulineGHG/aucomana), a genome-scale metabolic model of an organism or community that the file does not name: 3 reactions and 3 genes.

1. L-aspartate oxidase
   L-aspartate + dioxygen => H+ + 2-iminosuccinate + hydrogen peroxide  (cytosol)
   Genes: (EcHS_A2730) or (EcHS_A0804)

2. quinolinate synthetase complex, A subunit
   2-iminosuccinate + glycerone phosphate => quinolinate + 2 H2O + phosphate  (cytosol)
   Genes: EcHS_A0804

3. nicotinate-nucleotide diphosphorylase (carboxylating)
   5-phospho-α-D-ribose 1-diphosphate + quinolinate + 2 H+ => CO2 + β-nicotinate D-ribonucleotide + diphosphate  (cytosol)
   Genes: EcHS_A0113

Genes: EcHS_A2730, EcHS_A0804, EcHS_A0113

Subsystem: nicotine biosynthesis